Cardiolipin Biosynthesis CL(8:0/14:0/15:0/i-20:0) (SMP0230181)

Organism: Homo sapiens
Category: Metabolite Pathway / Metabolic

Summary:
Cardiolipin (CL) is an important component of the inner mitochondrial membrane where it constitutes about 20% of the total lipid composition. It is essential for the optimal function of numerous enzymes that are involved in mitochondrial energy metabolism (Wikipedia). Cardiolipin biosynthesis occurs mainly in the mitochondria, but there also exists an alternative synthesis route for CDP-diacylglycerol that takes place in the endoplasmic reticulum. This second route may supplement this pathway. All membrane-localized enzymes are coloured dark green in the image. First, dihydroxyacetone phosphate (or glycerone phosphate) from glycolysis is used by the cytosolic enzyme glycerol-3-phosphate dehydrogenase [NAD(+)] to synthesize sn-glycerol 3-phosphate. Second, the mitochondrial outer membrane enzyme glycerol-3-phosphate acyltransferase esterifies an acyl-group to the sn-1 position of sn-glycerol 3-phosphate to form 1-acyl-sn-glycerol 3-phosphate (lysophosphatidic acid or LPA). Third, the enzyme 1-acyl-sn-glycerol-3-phosphate acyltransferase converts LPA into phosphatidic acid (PA or 1,2-diacyl-sn-glycerol 3-phosphate) by esterifying an acyl-group to the sn-2 position of the glycerol backbone. PA is then transferred to the inner mitochondrial membrane to continue cardiolipin synthesis. Fourth, magnesium-dependent phosphatidate cytidylyltransferase catalyzes the conversion of PA into CDP-diacylglycerol. Fifth, CDP-diacylglycerol--glycerol-3-phosphate 3-phosphatidyltransferase synthesizes phosphatidylglycerophosphate (PGP). Sixth, phosphatidylglycerophosphatase and protein-tyrosine phosphatase dephosphorylates PGP to form phosphatidylglycerol (PG). Last, cardiolipin synthase catalyzes the synthesis of cardiolipin by transferring a phosphatidyl group from a second CDP-diacylglycerol to PG. It requires a divalent metal cation cofactor.

Reactions among these elements:
1. Dihydroxyacetone phosphate + NADH => Glycerol 3-phosphate + NAD; enzyme: Glycerol-3-phosphate dehydrogenase [NAD(+)], cytoplasmic (GPD1)
2. Octanoyl-CoA + Glycerol 3-phosphate => Coenzyme A + LysoPA(8:0/0:0); enzyme: Glycerol-3-phosphate acyltransferase (GPAM)
3. LysoPA(8:0/0:0) + Tetradecanoyl-CoA  => Coenzyme A + PA(8:0/14:0); enzyme: 1-Acyl-sn-glycerol-3-phosphate acyltransferase epsilon

Proteins:
Glycerol-3-phosphate dehydrogenase [NAD(+)], cytoplasmic (GPD1, P21695); 1-Acyl-sn-glycerol-3-phosphate acyltransferase epsilon (AGPAT5, Q9NUQ2); Phosphatidate cytidylyltransferase 2 (CDS2, O95674); CDP-diacylglycerol--glycerol-3-phosphate 3-phosphatidyltransferase, mitochondrial (PGS1, Q32NB8); Phosphatidylglycerophosphatase and protein-tyrosine phosphatase 1 (PTPMT1, Q8WUK0); Cardiolipin synthase (CRLS1, Q9UJA2); Glycerol-3-phosphate acyltransferase

Genes in the diagram:
GPAM

Metabolites:
Coenzyme A; Cytidine monophosphate; Cytidine triphosphate; Dihydroxyacetone phosphate; Glycerol 3-phosphate; Hydrogen Ion; LysoPA(8:0/0:0); NAD; NADH; Octanoyl-CoA; PA(8:0/14:0); PG(16:0/16:0); Phosphate; Pyrophosphate; Tetradecanoyl-CoA ; Water

References:
PMID 16678169, PMID 21173190, PMID 22409430, PMID 18238778, PMID 16460752, PMID 24549054, PMID 7772607, PMID 14702039, PMID 17974005